Path2Models BMID000000141664: Dioxin degradation
Organism: Ruminococcus albus (strain ATCC 27210 / DSM 20455 / JCM 14654 / NCDO 2250 / 7)
2 reactions and 2 genes.
The model assigns no subsystems; reactions are grouped by the KEGG pathway of their KEGG reaction, so a group may be only a fragment of its pathway. Arrows are two-way because the pipeline did not curate directions.

1. acetaldehyde:NAD+ oxidoreductase (CoA-acetylating) (MNXR353_i), EC 1.2.1.10
   H(+) + NADH(2-) + acetyl-CoA(4-) <-> CoA + acetaldehyde + NAD(+)  (intracellular)
   Genes: Rumal_3401
   KEGG R00228

2. 4-hydroxy-2-oxopentanoate pyruvate-lyase (acetaldehyde-forming) (MNXR2997_i), EC 4.1.3.39
   pyruvate + acetaldehyde <-> 4-hydroxy-2-oxopentanoate  (intracellular)
   Genes: Rumal_0376
   KEGG R00750